Cysteine Metabolism in secondary endosymbiont of Ctenarytaina eucalypti
Subsystem of EMBL GEMs secondary endosymbiont of Ctenarytaina eucalypti, a genome-scale metabolic model of secondary endosymbiont of Ctenarytaina eucalypti. It holds 11 reactions and 15 genes.
The model file names no subsystems; reactions are grouped by the subsystem or pathway that their identifiers have in BiGG, VMH, KEGG or MetaCyc, so a group may be only a fragment of its pathway.

reaction | equation | compartment | EC | gene rule | PMID
AMPTASECG: Alanyl aminopeptidase (cys-gly) | Cys-Gly + H2O -> L-Cysteine + Glycine | cytosol | 3.4.13.18 | WP_014887750.1 or WP_014888507.1 | -
AHSERL4: Cysteine synthase  Thiosulfate | O-Acetyl-L-serine + Reduced thioredoxin + Thiosulfate <-> Acetate + L-Cysteine + H+ + Sulfite + Oxidized thioredoxin | cytosol | 2.5.1.47, 2.5.1.49, 4.2.99.8 | - | -
CYSDSF: Cysteine desulfurase | L-Cysteine -> L-Alanine + Sulfur | cytosol | - | WP_014888507.1 | -
SULR: Sulfite reductase  NADPH2 | 5 H+ + 3 NADPH + Sulfite -> 3 H2O + Hydrogen sulfide + 3 NADP+ | cytosol | 1.8.1.2 | WP_014887851.1 and WP_014887852.1 | -
CYSS: Cysteine synthase | O-Acetyl-L-serine + Hydrogen sulfide -> Acetate + L-Cysteine + H+ | cytosol | 2.5.1.65 | WP_014888381.1 | -
SADT2: Sulfate adenyltransferase | ATP + GTP + H2O + Sulfate -> Adenosine 5'-phosphosulfate + GDP + Phosphate + Diphosphate | cytosol | 2.7.7.4 | WP_014888098.1 or (WP_014887847.1 and WP_014887848.1) | -
ADSK: Adenylyl-sulfate kinase | Adenosine 5'-phosphosulfate + ATP -> ADP + H+ + 3'-Phosphoadenylyl sulfate | cytosol | 2.7.1.25 | WP_014887846.1 | -
PAPSR: Phosphoadenylyl-sulfate reductase (thioredoxin) | 3'-Phosphoadenylyl sulfate + Reduced thioredoxin -> 2 H+ + Adenosine 3',5'-bisphosphate + Sulfite + Oxidized thioredoxin | cytosol | 1.8.4.8 | WP_014887768.1 or WP_014887850.1 or (WP_014887768.1 and WP_014887850.1) | -
BPNT: 3',5'-bisphosphate nucleotidase | H2O + Adenosine 3',5'-bisphosphate -> AMP + Phosphate | cytosol | 3.1.3.7 | WP_014888508.1 | -
PAPSR2: Phosphoadenylyl-sulfate reductase (glutaredoxin) | Glutaredoxin (reduced) + 3'-Phosphoadenylyl sulfate -> Glutaredoxin (oxidized) + 2 H+ + Adenosine 3',5'-bisphosphate + Sulfite | cytosol | 1.8.4.8 | WP_014887850.1 or WP_014887884.1 or WP_014888129.1 or (WP_014887850.1 and WP_014887884.1) or (WP_014887850.1 and WP_014888129.1) | -
SERAT: Serine O-acetyltransferase | Acetyl-CoA + L-Serine <-> O-Acetyl-L-serine + CoA | cytosol | 2.3.1.30 | WP_014887920.1 | -